One subsystem of AGORA2 Escherichia coli 96 154, a genome-scale metabolic model of Escherichia coli 96 154, version 2.01: 17 reactions and 23 genes.

- 6-Phospho-D-galactose <=> D-Tagatose 6-phosphate in the cytosol. galactose-6-phosphate isomerase (EC 5.3.1.26), encoded by WP_000151734.1 or EC96154_RS07275. MetaNetX MNXR55526.
- Galactitol 1-phosphate + NAD+ <=> H+ + NADH + D-Tagatose 6-phosphate in the cytosol. Galactitol-1-phosphate dehydrogenase (EC 1.1.1.251), encoded by (EC96154_RS19085 or WP_000844200.1) or (WP_000844200.1 or EC96154_RS19085). MetaNetX MNXR2713.
- D-Galactonate => 2-Dehydro-3-deoxy-D-galactonate + H2O in the cytosol. galactonate dehydratase (EC 4.2.1.6), encoded by EC96154_RS11340 or EC96154_RS11340. MetaNetX MNXR2500.
- 2-Dehydro-3-deoxy-D-galactonate + ATP => 2-Dehydro-3-deoxy-D-galactonate 6-phosphate + ADP + H+ in the cytosol. 2-dehydro-3-deoxygalactonokinase (EC 2.7.1.58), encoded by EC96154_RS11330. MetaNetX MNXR33792.
- 2-Dehydro-3-deoxy-D-galactonate 6-phosphate <=> Glyceraldehyde 3-phosphate + Pyruvate in the cytosol. 2-dehydro-3-deoxy-6-phosphogalactonate aldolase (EC 4.1.2.21), encoded by EC96154_RS11335 or EC96154_RS14445. MetaNetX MNXR55208.
- D-Tagatose 1,6-biphosphate <=> Dihydroxyacetone phosphate + Glyceraldehyde 3-phosphate in the cytosol. Tagatose-bisphosphate aldolase (EC 4.1.2.40), encoded by EC96154_RS14040. MetaNetX MNXR51075.
- Galactitol 1-phosphate + NAD+ <=> L-Tagatose 6-phosphate + NADH in the cytosol. galactitol-1-phosphate:NAD+ oxidoreductase, encoded by WP_000844200.1 or EC96154_RS19085.
- 3-Ketolactose + H2O <=> 3-Keto-beta-D-galactose + beta D-glucose in the cytosol. 3-Ketolactose galactohydrolase, encoded by EC96154_RS05935.
- H2O + Lactose => D-Galactose + D-glucose in the cytosol. b-galactosidase (EC 3.2.1.23), encoded by EC96154_RS05935 or EC96154_RS05935. MetaNetX MNXR93705.
- D-Galactose + H+ + NADH <=> galactitol + NAD+ in the cytosol. D-Galactose:NAD+ 1-oxidoreductase, encoded by WP_001058807.1.
- D-Galactose + H+ + NADPH <=> galactitol + NADP+ in the cytosol. D-Galactose:NADP+ 1-Oxidoreductase (EC 1.1.1.21), encoded by WP_001058807.1. Rhea 37970; KEGG R01095; MetaNetX MNXR100003.
- ATP + D-Galactose => ADP + D-galactopyranose 1-phosphate + H+ in the cytosol. Galactokinase (EC 2.7.1.6), encoded by EC96154_RS03830 or WP_000053415.1. MetaNetX MNXR32659.
- D-galactopyranose 1-phosphate + H+ + UTP <=> Diphosphate + UDP-D-galactose(2-) in the cytosol. Galactose-1-Phosphate Uridylyltransferase (EC 2.7.7.10, 2.7.7.64), encoded by WP_000191530.1 or EC96154_RS03825. Rhea 14212; KEGG R00502; MetaNetX MNXR100014.
- UDPglucose <=> UDP-D-galactose(2-) in the cytosol. UDPglucose 4-Epimerase (EC 5.1.3.2), encoded by EC96154_RS19340 or WP_001265438.1 or EC96154_RS03820. KEGG R00291; MetaNetX MNXR105057.
- D-galactopyranose 1-phosphate + UDPglucose <=> D-Glucose 1-phosphate + UDP-D-galactose(2-) in the cytosol. UDPglucose-Hexose-1-Phosphate Uridylyltransferase (EC 2.7.7.12), no gene assigned. KEGG R00955; MetaNetX MNXR105090.
- D-Glucose 1-phosphate + H+ + UTP <=> Diphosphate + UDPglucose in the cytosol. UTP-Glucose-1-Phosphate Uridylyltransferase (EC 2.7.7.9), encoded by EC96154_RS01105 or WP_000183060.1 or EC96154_RS19305 or WP_000718995.1. MetaNetX MNXR69105.
- 1,4-Lactone + H2O <=> 4-Hydroxyacid + H+ in the cytosol. 1,4-Lactone hydroxyacylhydrolase, encoded by WP_000635545.1.

Genes: EC96154_RS11330, EC96154_RS11335, EC96154_RS14445, WP_001058807.1, WP_000151734.1, EC96154_RS07275, EC96154_RS11340, EC96154_RS03830, WP_000053415.1, WP_000191530.1, EC96154_RS03825, EC96154_RS01105, WP_000183060.1, EC96154_RS19305, WP_000718995.1, EC96154_RS19085, WP_000844200.1, EC96154_RS05935, WP_000635545.1, EC96154_RS14040, EC96154_RS19340, WP_001265438.1, EC96154_RS03820

Subsystem: Galactose metabolism